Triacylglycerol metabolism TG(12:0/16:0/20:0) (PW007753)

Organism: Saccharomyces cerevisiae S288C
Source: YMDB

Proteins
Diacylglycerol O-acyltransferase 1 (DGA1, YOR245C, Q08650); Probable 1-acyl-sn-glycerol-3-phosphate acyltransferase (SLC1, YDL052C, P33333); Glycerol-3-phosphate O-acyltransferase 1 (GPT1, YBL011W, P32784); Glycerol-3-phosphate O-acyltransferase 2 (GPT2, YKR067W, P36148); Lysophospholipid acyltransferase (ALE1, YOR175C, Q08548); CTP-dependent diacylglycerol kinase 1 (DGK1, YOR311C, Q12382); Sterol esterase TGL1 (TGL1, YKL140W, P34163); Lipase 2 (TGL2, YDR058C, P54857); Lipase 3 (TGL3, YMR313C, P40308); Lipase 5 (TGL5, YOR081C, Q12043); Lipase 4 (TGL4, YKR089C, P36165); Monoglyceride lipase (YJU3, YKL094W, P28321); Phosphatidic acid phosphohydrolase 1 (PAH1, YMR165C, P32567); Lysophosphatidic acid:oleoyl-CoA acyltransferase 1 (LOA1, YPR139C, Q06508)

Metabolites
Coenzyme A; CDP; Palmitic acid; Glycerol 3-phosphate; Cytidine triphosphate; Glycerol; cerotic acid; hydron; water; phosphate; PA(16:0/16:1(9Z)); DG(12:0/20:0/0:0); LPA(12:0/0:0); MG(16:0/0:0/0:0); PA(12:0/20:0); TG(12:0/16:0/20:0)

Reactions of these enzymes among the pathway's metabolites
1. DG(12:0/20:0/0:0) + Cytidine triphosphate => PA(12:0/20:0) + Hydrogen Ion + CDP; enzyme: CTP-dependent diacylglycerol kinase 1 (DGK1)
2. PA(12:0/20:0) + Water => DG(12:0/20:0/0:0) + Phosphate; enzyme: Phosphatidic acid phosphohydrolase 1 (PAH1)
3. DG(12:0/20:0/0:0) + water => hydron + Palmitic acid + MG(16:0/0:0/0:0); enzyme: Lipase 3 (TGL3)
4. MG(16:0/0:0/0:0) + water => Palmitic acid + hydron + Glycerol; enzyme: Monoglyceride lipase (YJU3)